Metabolic pathways - Escherichia coli O25b:K100:H4-ST131 EC958 (UPEC) (part 2 of 10)
KEGG pathway ecos01100
Organism: Escherichia coli O25b:K100:H4-ST131 EC958 (UPEC) (Prokaryotes > Bacteria > Enterobacteria > Escherichia)
Derived from the reference map by orthology, which does not show that the pathway is active here.

[De novo purine biosynthesis, PRPP + glutamine => IMP (module M00048, complete in this genome)]
9. 1-(5'-Phosphoribosyl)-5-amino-4-(N-succinocarboxamide)-imidazole <=> 1-(5'-Phosphoribosyl)-5-amino-4-imidazolecarboxamide. 1-(5'-Phosphoribosyl)-5-amino-4-(N-succinocarboxamide)-imidazole <=> Fumarate + 1-(5'-Phosphoribosyl)-5-amino-4-imidazolecarboxamide (R04559, EC 4.3.2.2). Catalysed by adenylosuccinate lyase: purB (EC958_1328).
10. 1-(5'-Phosphoribosyl)-5-amino-4-imidazolecarboxamide <=> 1-(5'-Phosphoribosyl)-5-formamido-4-imidazolecarboxamide. 10-Formyltetrahydrofolate + 1-(5'-Phosphoribosyl)-5-amino-4-imidazolecarboxamide <=> Tetrahydrofolate + 1-(5'-Phosphoribosyl)-5-formamido-4-imidazolecarboxamide (R04560, EC 2.1.2.3). Catalysed by phosphoribosylaminoimidazolecarboxamide formyltransferase / IMP cyclohydrolase: purH (EC958_5117).
11. 1-(5'-Phosphoribosyl)-5-formamido-4-imidazolecarboxamide <=> IMP. IMP + H2O <=> 1-(5'-Phosphoribosyl)-5-formamido-4-imidazolecarboxamide (R01127, EC 3.5.4.10). Catalysed by phosphoribosylaminoimidazolecarboxamide formyltransferase / IMP cyclohydrolase: purH.

[Pentose phosphate pathway (Pentose phosphate cycle) (module M00004, complete in this genome)]
1. beta-D-Glucose 6-phosphate <=> D-Glucono-1,5-lactone 6-phosphate. beta-D-Glucose 6-phosphate + NADP+ <=> D-Glucono-1,5-lactone 6-phosphate + NADPH + H+ (R02736, EC 1.1.1.363, 1.1.1.49). Catalysed by glucose-6-phosphate 1-dehydrogenase: EC958_2072. Alternatively: beta-D-Glucose 6-phosphate + NAD+ <=> D-Glucono-1,5-lactone 6-phosphate + NADH + H+ (R10907, EC 1.1.1.363). Catalysed by glucose-6-phosphate 1-dehydrogenase: EC958_2072.
2. D-Glucono-1,5-lactone 6-phosphate <=> 6-Phospho-D-gluconate. D-Glucono-1,5-lactone 6-phosphate + H2O <=> 6-Phospho-D-gluconate (R02035, EC 3.1.1.31). Catalysed by 6-phosphogluconolactonase: ybhE (EC958_0879).
3. 6-Phospho-D-gluconate <=> D-Ribulose 5-phosphate. 6-Phospho-D-gluconate + NADP+ <=> D-Ribulose 5-phosphate + CO2 + NADPH + H+ (R01528, EC 1.1.1.44). Catalysed by 6-phosphogluconate dehydrogenase: EC958_2370. Alternatively: 6-Phospho-D-gluconate + NAD+ <=> D-Ribulose 5-phosphate + CO2 + NADH + H+ (R10221, EC 1.1.1.343). Catalysed by 6-phosphogluconate dehydrogenase: EC958_2370.
4. D-Ribulose 5-phosphate <=> D-Xylulose 5-phosphate (R01529, EC 5.1.3.1). Catalysed by ribulose-phosphate 3-epimerase: EC958_3777.
5. From the product of step 3: D-Ribulose 5-phosphate <=> D-Ribose 5-phosphate. D-Ribose 5-phosphate <=> D-Ribulose 5-phosphate (R01056, EC 5.3.1.6). Catalysed by ribose 5-phosphate isomerase A: rpiA (EC958_3194); ribose 5-phosphate isomerase B: rpiB (EC958_4571).
6. D-Ribose 5-phosphate + D-Xylulose 5-phosphate <=> Sedoheptulose 7-phosphate + D-Glyceraldehyde 3-phosphate. Sedoheptulose 7-phosphate + D-Glyceraldehyde 3-phosphate <=> D-Ribose 5-phosphate + D-Xylulose 5-phosphate (R01641, EC 2.2.1.1). Catalysed by transketolase: EC958_0699, tktB (EC958_2781).
7. Sedoheptulose 7-phosphate + D-Glyceraldehyde 3-phosphate <=> D-Erythrose 4-phosphate + D-Fructose 6-phosphate (R08575, EC 2.2.1.2). Catalysed by transaldolase: talB (EC958_0141), talA (EC958_2780).
8. D-Erythrose 4-phosphate + D-Xylulose 5-phosphate <=> D-Fructose 6-phosphate + D-Glyceraldehyde 3-phosphate. D-Fructose 6-phosphate + D-Glyceraldehyde 3-phosphate <=> D-Erythrose 4-phosphate + D-Xylulose 5-phosphate (R01067, EC 2.2.1.1). Catalysed by transketolase: EC958_0699, tktB.
9. D-Fructose 6-phosphate <=> alpha-D-Glucose 6-phosphate. alpha-D-Glucose 6-phosphate <=> D-Fructose 6-phosphate (R13199, EC 5.3.1.9). Catalysed by glucose-6-phosphate isomerase: EC958_4480.
10. alpha-D-Glucose 6-phosphate <=> beta-D-Glucose 6-phosphate (R02739, EC 5.1.3.15, 5.3.1.9). Catalysed by glucose-6-phosphate 1-epimerase: yeaD (EC958_2002); glucose-6-phosphate isomerase: EC958_4480.

[Valine/isoleucine biosynthesis, pyruvate => valine / 2-oxobutanoate => isoleucine (module M00019, complete in this genome)]
1. Pyruvate <=> (S)-2-Acetolactate. (S)-2-Acetolactate + CO2 <=> 2 Pyruvate (R00226, EC 2.2.1.6). Catalysed by acetolactate synthase I/II/III large subunit: ilvI (EC958_0217), ilvB (EC958_4148), ilvG (EC958_4232); acetolactate synthase I/III small subunit: ilvH (EC958_0218), ilvN (EC958_4147); acetolactate synthase II small subunit: ilvM (EC958_4233).
2. (S)-2-Acetolactate <=> 3-Hydroxy-3-methyl-2-oxobutanoic acid (R05071, EC 1.1.1.86). Catalysed by ketol-acid reductoisomerase: ilvC (EC958_4238).
3. 3-Hydroxy-3-methyl-2-oxobutanoic acid => (R)-2,3-Dihydroxy-3-methylbutanoate. (R)-2,3-Dihydroxy-3-methylbutanoate + NADP+ <=> 3-Hydroxy-3-methyl-2-oxobutanoic acid + NADPH + H+ (R04440, EC 1.1.1.86). Catalysed by ketol-acid reductoisomerase: ilvC.
* Alternative to steps 2-3: (S)-2-Acetolactate => (R)-2,3-Dihydroxy-3-methylbutanoate. (R)-2,3-Dihydroxy-3-methylbutanoate + NADP+ <=> (S)-2-Acetolactate + NADPH + H+ (R04439, EC 1.1.1.86). Catalysed by ketol-acid reductoisomerase: ilvC.
4. (R)-2,3-Dihydroxy-3-methylbutanoate <=> 3-Methyl-2-oxobutanoic acid. (R)-2,3-Dihydroxy-3-methylbutanoate <=> 3-Methyl-2-oxobutanoic acid + H2O (R04441, EC 4.2.1.9). Catalysed by dihydroxy-acid dehydratase: ilvD (EC958_4235).
5. 3-Methyl-2-oxobutanoic acid <=> L-Valine. L-Valine + 2-Oxoglutarate <=> 3-Methyl-2-oxobutanoic acid + L-Glutamate (R01214, EC 2.6.1.42). Catalysed by branched-chain amino acid aminotransferase: ilvE (EC958_4234).
6. New starting compound: 2-Oxobutanoate <=> (S)-2-Aceto-2-hydroxybutanoate. Pyruvate + 2-Oxobutanoate <=> (S)-2-Aceto-2-hydroxybutanoate + CO2 (R08648, EC 2.2.1.6). Catalysed by acetolactate synthase I/II/III large subunit: ilvI, ilvB, ilvG; acetolactate synthase I/III small subunit: ilvH, ilvN; acetolactate synthase II small subunit: ilvM.
7. (S)-2-Aceto-2-hydroxybutanoate <=> (R)-3-Hydroxy-3-methyl-2-oxopentanoate (R05069, EC 1.1.1.86). Catalysed by ketol-acid reductoisomerase: ilvC.
8. (R)-3-Hydroxy-3-methyl-2-oxopentanoate => (R)-2,3-Dihydroxy-3-methylpentanoate. (R)-2,3-Dihydroxy-3-methylpentanoate + NADP+ <=> (R)-3-Hydroxy-3-methyl-2-oxopentanoate + NADPH + H+ (R05068, EC 1.1.1.86). Catalysed by ketol-acid reductoisomerase: ilvC.
9. (R)-2,3-Dihydroxy-3-methylpentanoate <=> (S)-3-Methyl-2-oxopentanoic acid. (R)-2,3-Dihydroxy-3-methylpentanoate <=> (S)-3-Methyl-2-oxopentanoic acid + H2O (R05070, EC 4.2.1.9). Catalysed by dihydroxy-acid dehydratase: ilvD.
10. (S)-3-Methyl-2-oxopentanoic acid <=> L-Isoleucine. L-Isoleucine + 2-Oxoglutarate <=> (S)-3-Methyl-2-oxopentanoic acid + L-Glutamate (R02199, EC 2.6.1.42). Catalysed by branched-chain amino acid aminotransferase: ilvE.

[Heme biosynthesis, plants and bacteria, glutamate => heme (module M00121, complete in this genome)]
1. L-Glutamate <=> L-Glutamyl-tRNA(Glu). tRNA(Glu) + L-Glutamate + ATP <=> L-Glutamyl-tRNA(Glu) + Diphosphate + AMP (R05578, EC 6.1.1.17). Catalysed by glutamyl-tRNA synthetase: gltX (EC958_5016).
2. L-Glutamyl-tRNA(Glu) <=> (S)-4-Amino-5-oxopentanoate. L-Glutamyl-tRNA(Glu) + NADPH + H+ <=> (S)-4-Amino-5-oxopentanoate + tRNA(Glu) + NADP+ (R04109, EC 1.2.1.70). Catalysed by glutamyl-tRNA reductase: hemA (EC958_1478).
3. (S)-4-Amino-5-oxopentanoate <=> 5-Aminolevulinate. 5-Aminolevulinate <=> (S)-4-Amino-5-oxopentanoate (R02272, EC 5.4.3.8). Catalysed by glutamate-1-semialdehyde 2,1-aminomutase: hemL (EC958_0302).
4. 5-Aminolevulinate <=> Porphobilinogen. 2 5-Aminolevulinate <=> Porphobilinogen + 2 H2O (R00036, EC 4.2.1.24). Catalysed by porphobilinogen synthase: hemB (EC958_0508).
5. Porphobilinogen <=> Hydroxymethylbilane. 4 Porphobilinogen + H2O <=> Hydroxymethylbilane + 4 Ammonia (R00084, EC 2.5.1.61). Catalysed by hydroxymethylbilane synthase: hemC (EC958_4266).
6. Hydroxymethylbilane <=> Uroporphyrinogen III. Hydroxymethylbilane <=> Uroporphyrinogen III + H2O (R03165, EC 4.2.1.75). Catalysed by uroporphyrinogen-III synthase: hemD (EC958_4265).
7. Uroporphyrinogen III <=> Coproporphyrinogen III. Uroporphyrinogen III <=> Coproporphyrinogen III + 4 CO2 (R03197, EC 4.1.1.37). Catalysed by uroporphyrinogen decarboxylase: hemE (EC958_5108).
8. Coproporphyrinogen III <=> Protoporphyrinogen IX. Coproporphyrinogen III + Oxygen <=> Protoporphyrinogen IX + 2 CO2 + 2 H2O (R03220, EC 1.3.3.3). Catalysed by coproporphyrinogen III oxidase: hemF (EC958_2761). Alternatively: Coproporphyrinogen III + 2 S-Adenosyl-L-methionine <=> Protoporphyrinogen IX + 2 CO2 + 2 L-Methionine + 2 5'-Deoxyadenosine (R06895, EC 1.3.98.3). Catalysed by oxygen-independent coproporphyrinogen III oxidase: hemN (EC958_4345).
9. Protoporphyrinogen IX <=> Protoporphyrin. Protoporphyrinogen IX + 3 Quinone <=> Protoporphyrin + 3 Hydroquinone (R09489, EC 1.3.5.3). Catalysed by menaquinone-dependent protoporphyrinogen oxidase: hemG (EC958_4330).
10. Protoporphyrin <=> Heme. Protoporphyrin + Fe2+ <=> Heme + 2 H+ (R00310, EC 4.98.1.1). Catalysed by protoporphyrin/coproporphyrin ferrochelatase: hemH (EC958_0614).

[Histidine biosynthesis, PRPP => histidine (module M00026, complete in this genome)]
1. 5-Phospho-alpha-D-ribose 1-diphosphate <=> 1-(5-Phospho-D-ribosyl)-ATP. 1-(5-Phospho-D-ribosyl)-ATP + Diphosphate <=> ATP + 5-Phospho-alpha-D-ribose 1-diphosphate (R01071, EC 2.4.2.17). Catalysed by ATP phosphoribosyltransferase: hisG (EC958_2360).
2. 1-(5-Phospho-D-ribosyl)-ATP <=> Phosphoribosyl-AMP. 1-(5-Phospho-D-ribosyl)-ATP + H2O <=> Phosphoribosyl-AMP + Diphosphate (R04035, EC 3.6.1.31). Catalysed by phosphoribosyl-AMP cyclohydrolase / phosphoribosyl-ATP pyrophosphohydrolase: hisI (EC958_2367).
3. Phosphoribosyl-AMP <=> 5-(5-Phospho-D-ribosylaminoformimino)-1-(5-phosphoribosyl)-imidazole-4-carboxamide. Phosphoribosyl-AMP + H2O <=> 5-(5-Phospho-D-ribosylaminoformimino)-1-(5-phosphoribosyl)-imidazole-4-carboxamide (R04037, EC 3.5.4.19). Catalysed by phosphoribosyl-AMP cyclohydrolase / phosphoribosyl-ATP pyrophosphohydrolase: hisI.
4. 5-(5-Phospho-D-ribosylaminoformimino)-1-(5-phosphoribosyl)-imidazole-4-carboxamide <=> N-(5'-Phospho-D-1'-ribulosylformimino)-5-amino-1-(5''-phospho-D-ribosyl)-4-imidazolecarboxamide (R04640, EC 5.3.1.16). Catalysed by phosphoribosylformimino-5-aminoimidazole carboxamide ribotide isomerase: hisA (EC958_2365).
5. N-(5'-Phospho-D-1'-ribulosylformimino)-5-amino-1-(5''-phospho-D-ribosyl)-4-imidazolecarboxamide <=> D-erythro-1-(Imidazol-4-yl)glycerol 3-phosphate. N-(5'-Phospho-D-1'-ribulosylformimino)-5-amino-1-(5''-phospho-D-ribosyl)-4-imidazolecarboxamide + L-Glutamine <=> D-erythro-1-(Imidazol-4-yl)glycerol 3-phosphate + 1-(5'-Phosphoribosyl)-5-amino-4-imidazolecarboxamide + L-Glutamate (R04558, EC 4.3.2.10). Catalysed by imidazole glycerol-phosphate synthase subunit HisF: hisF (EC958_2366); imidazole glycerol-phosphate synthase subunit HisH: hisH (EC958_2364).
6. D-erythro-1-(Imidazol-4-yl)glycerol 3-phosphate <=> 3-(Imidazol-4-yl)-2-oxopropyl phosphate. D-erythro-1-(Imidazol-4-yl)glycerol 3-phosphate <=> 3-(Imidazol-4-yl)-2-oxopropyl phosphate + H2O (R03457, EC 4.2.1.19). Catalysed by imidazoleglycerol-phosphate dehydratase / histidinol-phosphatase: hisB (EC958_2363).
7. 3-(Imidazol-4-yl)-2-oxopropyl phosphate <=> L-Histidinol phosphate. L-Histidinol phosphate + 2-Oxoglutarate <=> 3-(Imidazol-4-yl)-2-oxopropyl phosphate + L-Glutamate (R03243, EC 2.6.1.9). Catalysed by histidinol-phosphate aminotransferase: hisC (EC958_2362).
8. L-Histidinol phosphate <=> L-Histidinol. L-Histidinol phosphate + H2O <=> L-Histidinol + Orthophosphate (R03013, EC 3.1.3.15). Catalysed by imidazoleglycerol-phosphate dehydratase / histidinol-phosphatase: hisB.
9. L-Histidinol <=> L-Histidinal. L-Histidinol + NAD+ <=> L-Histidinal + NADH + H+ (R03012, EC 1.1.1.23). Catalysed by histidinol dehydrogenase: hisD (EC958_2361).
10. L-Histidinal <=> L-Histidine. L-Histidinal + H2O + NAD+ <=> L-Histidine + NADH + H+ (R01163, EC 1.1.1.23). Catalysed by histidinol dehydrogenase: hisD.

[KDO2-lipid A biosynthesis, Raetz pathway, LpxL-LpxM type (module M00060, complete in this genome)]
1. UDP-N-acetyl-alpha-D-glucosamine <=> UDP-3-O-(3-hydroxytetradecanoyl)-N-acetylglucosamine. (3R)-3-Hydroxytetradecanoyl-[acyl-carrier protein] + UDP-N-acetyl-alpha-D-glucosamine <=> Acyl-carrier protein + UDP-3-O-(3-hydroxytetradecanoyl)-N-acetylglucosamine (R04567, EC 2.3.1.129). Catalysed by UDP-N-acetylglucosamine acyltransferase: lpxA (EC958_0327).
2. UDP-3-O-(3-hydroxytetradecanoyl)-N-acetylglucosamine <=> UDP-3-O-(3-hydroxytetradecanoyl)-D-glucosamine. UDP-3-O-(3-hydroxytetradecanoyl)-N-acetylglucosamine + H2O <=> UDP-3-O-(3-hydroxytetradecanoyl)-D-glucosamine + Acetate (R04587, EC 3.5.1.108). Catalysed by UDP-3-O-[3-hydroxymyristoyl] N-acetylglucosamine deacetylase: lpxC (EC958_0236).
3. UDP-3-O-(3-hydroxytetradecanoyl)-D-glucosamine <=> UDP-2,3-bis(3-hydroxytetradecanoyl)glucosamine. UDP-3-O-(3-hydroxytetradecanoyl)-D-glucosamine + (3R)-3-Hydroxytetradecanoyl-[acyl-carrier protein] <=> UDP-2,3-bis(3-hydroxytetradecanoyl)glucosamine + Acyl-carrier protein (R04550, EC 2.3.1.191). Catalysed by UDP-3-O-[3-hydroxymyristoyl] glucosamine N-acyltransferase: lpxD (EC958_0325).
4. UDP-2,3-bis(3-hydroxytetradecanoyl)glucosamine <=> Lipid X. UDP-2,3-bis(3-hydroxytetradecanoyl)glucosamine + H2O <=> UMP + Lipid X (R04549, EC 3.6.1.54). Catalysed by UDP-2,3-diacylglucosamine hydrolase: ybbF (EC958_0663).
5. UDP-2,3-bis(3-hydroxytetradecanoyl)glucosamine + Lipid X <=> Lipid A disaccharide. UDP-2,3-bis(3-hydroxytetradecanoyl)glucosamine + Lipid X <=> UDP + Lipid A disaccharide (R04606, EC 2.4.1.182). Catalysed by lipid-A-disaccharide synthase: lpxB (EC958_0328).
6. Lipid A disaccharide <=> 2,3,2'3'-Tetrakis(3-hydroxytetradecanoyl)-D-glucosaminyl-1,6-beta-D-glucosamine 1,4'-bisphosphate. ATP + Lipid A disaccharide <=> ADP + 2,3,2'3'-Tetrakis(3-hydroxytetradecanoyl)-D-glucosaminyl-1,6-beta-D-glucosamine 1,4'-bisphosphate (R04657, EC 2.7.1.130). Catalysed by tetraacyldisaccharide 4'-kinase: lpxK (EC958_1125).
7. 2,3,2'3'-Tetrakis(3-hydroxytetradecanoyl)-D-glucosaminyl-1,6-beta-D-glucosamine 1,4'-bisphosphate <=> 3-Deoxy-D-manno-octulosonyl-lipid IV(A). 2,3,2'3'-Tetrakis(3-hydroxytetradecanoyl)-D-glucosaminyl-1,6-beta-D-glucosamine 1,4'-bisphosphate + CMP-3-deoxy-D-manno-octulosonate <=> 3-Deoxy-D-manno-octulosonyl-lipid IV(A) + CMP (R04658, EC 2.4.99.12). Catalysed by 3-deoxy-D-manno-octulosonic-acid transferase: kdtA (EC958_4041).
8. 3-Deoxy-D-manno-octulosonyl-lipid IV(A) <=> KDO2-lipid IVA. 3-Deoxy-D-manno-octulosonyl-lipid IV(A) + CMP-3-deoxy-D-manno-octulosonate <=> KDO2-lipid IVA + CMP (R05074, EC 2.4.99.13). Catalysed by 3-deoxy-D-manno-octulosonic-acid transferase: kdtA.
9. KDO2-lipid IVA <=> Lauroyl-KDO2-lipid IV(A). Dodecanoyl-[acyl-carrier protein] + KDO2-lipid IVA <=> Lauroyl-KDO2-lipid IV(A) + Acyl-carrier protein (R05146, EC 2.3.1.241). Catalysed by Kdo2-lipid IVA lauroyltransferase/acyltransferase: htrB (EC958_1248).
10. Lauroyl-KDO2-lipid IV(A) <=> KDO2-lipid A. Tetradecanoyl-[acp] + Lauroyl-KDO2-lipid IV(A) <=> KDO2-lipid A + Acyl-carrier protein (R05075, EC 2.3.1.243). Catalysed by lauroyl-Kdo2-lipid IVA myristoyltransferase: msbB (EC958_2076).

[Glycolysis (Embden-Meyerhof pathway), glucose => pyruvate (module M00001, complete in this genome)]
1. alpha-D-Glucose <=> alpha-D-Glucose 6-phosphate. ATP + alpha-D-Glucose <=> ADP + alpha-D-Glucose 6-phosphate (R01786, EC 2.7.1.2). Catalysed by glucokinase: EC958_5009.
2. alpha-D-Glucose 6-phosphate <=> D-Fructose 6-phosphate. Reaction R13199 (EC958_4480), as in step 9 of module M00004.
3. D-Fructose 6-phosphate <=> D-Fructose 1,6-bisphosphate. ATP + D-Fructose 6-phosphate <=> ADP + D-Fructose 1,6-bisphosphate (R00756, EC 2.7.1.11). Catalysed by 6-phosphofructokinase 1: pfkA (EC958_4400); 6-phosphofructokinase 2: pfkB (EC958_1945).
4. D-Fructose 1,6-bisphosphate <=> Glycerone phosphate + D-Glyceraldehyde 3-phosphate (R01068, EC 4.1.2.13). Catalysed by fructose-bisphosphate aldolase, class II: EC958_3204, EC958_4065, EC958_4066; fructose-bisphosphate aldolase, class I: EC958_2432.
5. Glycerone phosphate <=> D-Glyceraldehyde 3-phosphate. D-Glyceraldehyde 3-phosphate <=> Glycerone phosphate (R01015, EC 5.3.1.1). Catalysed by triosephosphate isomerase (TIM): tpiA (EC958_4404).
6. D-Glyceraldehyde 3-phosphate <=> 3-Phospho-D-glyceroyl phosphate. D-Glyceraldehyde 3-phosphate + Orthophosphate + NAD+ <=> 3-Phospho-D-glyceroyl phosphate + NADH + H+ (R01061, EC 1.2.1.12). Catalysed by glyceraldehyde 3-phosphate dehydrogenase (phosphorylating): EC958_1696, gapA (EC958_2001).
7. 3-Phospho-D-glyceroyl phosphate <=> 3-Phospho-D-glycerate. ATP + 3-Phospho-D-glycerate <=> ADP + 3-Phospho-D-glyceroyl phosphate (R01512, EC 2.7.2.3). Catalysed by phosphoglycerate kinase: EC958_3205.
8. 3-Phospho-D-glycerate <=> 2-Phospho-D-glycerate. 2-Phospho-D-glycerate <=> 3-Phospho-D-glycerate (R01518, EC 5.4.2.11, 5.4.2.12). Catalysed by 2,3-bisphosphoglycerate-dependent phosphoglycerate mutase: gpmA (EC958_0867); 2,3-bisphosphoglycerate-independent phosphoglycerate mutase: yibO (EC958_4020); 2,3-bisphosphoglycerate-dependent phosphoglycerate mutase: gpmB (EC958_0126).
9. 2-Phospho-D-glycerate <=> Phosphoenolpyruvate. 2-Phospho-D-glycerate <=> Phosphoenolpyruvate + H2O (R00658, EC 4.2.1.11). Catalysed by enolase 1/2/3: EC958_3048.
10. Phosphoenolpyruvate <=> Pyruvate. ATP + Pyruvate <=> ADP + Phosphoenolpyruvate (R00200, EC 2.7.1.40). Catalysed by pyruvate kinase: pykF (EC958_1896), pykA (EC958_2075).

[Methionine biosynthesis, aspartate => homoserine => methionine (module M00017, complete in this genome)]
1. L-Aspartate <=> 4-Phospho-L-aspartate. ATP + L-Aspartate <=> ADP + 4-Phospho-L-aspartate (R00480, EC 2.7.2.4). Catalysed by aspartate kinase: lysC (EC958_4479); bifunctional aspartokinase / homoserine dehydrogenase 1: thrA (EC958_0135); bifunctional aspartokinase / homoserine dehydrogenase 2: metL (EC958_4425).
2. 4-Phospho-L-aspartate <=> L-Aspartate 4-semialdehyde. L-Aspartate 4-semialdehyde + Orthophosphate + NADP+ <=> 4-Phospho-L-aspartate + NADPH + H+ (R02291, EC 1.2.1.11). Catalysed by aspartate-semialdehyde dehydrogenase: EC958_3827.
3. L-Aspartate 4-semialdehyde <=> L-Homoserine. L-Homoserine + NAD+ <=> L-Aspartate 4-semialdehyde + NADH + H+ (R01773, EC 1.1.1.3). Catalysed by bifunctional aspartokinase / homoserine dehydrogenase 1: thrA; bifunctional aspartokinase / homoserine dehydrogenase 2: metL. Alternatively: L-Homoserine + NADP+ <=> L-Aspartate 4-semialdehyde + NADPH + H+ (R01775, EC 1.1.1.3). Catalysed by bifunctional aspartokinase / homoserine dehydrogenase 1: thrA; bifunctional aspartokinase / homoserine dehydrogenase 2: metL.
4. L-Homoserine <=> O-Succinyl-L-homoserine. Succinyl-CoA + L-Homoserine <=> CoA + O-Succinyl-L-homoserine (R01777, EC 2.3.1.46). Catalysed by homoserine O-succinyltransferase/O-acetyltransferase: metA (EC958_4460).
5. O-Succinyl-L-homoserine <=> L-Cystathionine. O-Succinyl-L-homoserine + L-Cysteine <=> L-Cystathionine + Succinate (R03260, EC 2.5.1.48). Catalysed by cystathionine gamma-synthase: metB (EC958_4424).
6. From the product of step 3: L-Homoserine <=> O-Phospho-L-homoserine. ATP + L-Homoserine <=> ADP + O-Phospho-L-homoserine (R01771, EC 2.7.1.39). Catalysed by homoserine kinase: thrB (EC958_0136).
7. O-Phospho-L-homoserine <=> L-Cystathionine. Reaction R13363. No gene is listed for this step.
8. L-Cystathionine <=> L-Homocysteine. L-Cystathionine + H2O <=> L-Homocysteine + Ammonia + Pyruvate (R01286, EC 4.4.1.13). Catalysed by cysteine-S-conjugate beta-lyase: metC (EC958_3400); cysteine-S-conjugate beta-lyase: malY (EC958_1843), EC958_3115.
9. L-Homocysteine <=> L-Methionine. 5-Methyltetrahydrofolate + L-Homocysteine <=> Tetrahydrofolate + L-Methionine (R00946, EC 2.1.1.13). Catalysed by 5-methyltetrahydrofolate--homocysteine methyltransferase: metH (EC958_4465). Alternatively: 5-Methyltetrahydropteroyltri-L-glutamate + L-Homocysteine <=> Tetrahydropteroyltri-L-glutamate + L-Methionine (R04405, EC 2.1.1.14). Catalysed by 5-methyltetrahydropteroyltriglutamate--homocysteine methyltransferase: metE (EC958_4292).

[Pimeloyl-ACP biosynthesis, BioC-BioH pathway, malonyl-ACP => pimeloyl-ACP (module M00572, complete in this genome)]
1. Malonyl-[acyl-carrier protein] <=> Malonyl-[acp] methyl ester. S-Adenosyl-L-methionine + Malonyl-[acyl-carrier protein] <=> S-Adenosyl-L-homocysteine + Malonyl-[acp] methyl ester (R09543, EC 2.1.1.197). Catalysed by malonyl-CoA O-methyltransferase: bioC (EC958_0889).
2. Malonyl-[acp] methyl ester <=> 3-Ketoglutaryl-[acp] methyl ester. Malonyl-[acp] methyl ester + Malonyl-[acyl-carrier protein] <=> 3-Ketoglutaryl-[acp] methyl ester + CO2 + Acyl-carrier protein (R10115, EC 2.3.1.179, 2.3.1.41). Catalysed by 3-oxoacyl-[acyl-carrier-protein] synthase I: fabB; 3-oxoacyl-[acyl-carrier-protein] synthase II: fabF.
3. 3-Ketoglutaryl-[acp] methyl ester <=> 3-Hydroxyglutaryl-[acp] methyl ester. 3-Ketoglutaryl-[acp] methyl ester + NADPH + H+ <=> 3-Hydroxyglutaryl-[acp] methyl ester + NADP+ (R10116, EC 1.1.1.100). Catalysed by 3-oxoacyl-[acyl-carrier protein] reductase: fabG.
4. 3-Hydroxyglutaryl-[acp] methyl ester <=> Enoylglutaryl-[acp] methyl ester. 3-Hydroxyglutaryl-[acp] methyl ester <=> Enoylglutaryl-[acp] methyl ester + H2O (R10117, EC 4.2.1.59). Catalysed by 3-hydroxyacyl-[acyl-carrier-protein] dehydratase: fabZ.
5. Enoylglutaryl-[acp] methyl ester <=> Glutaryl-[acp] methyl ester. Enoylglutaryl-[acp] methyl ester + NADPH + H+ <=> Glutaryl-[acp] methyl ester + NADP+ (R10118, EC 1.3.1.10). Catalysed by enoyl-[acyl-carrier protein] reductase I: fabI.
6. Glutaryl-[acp] methyl ester <=> 3-Ketopimeloyl-[acp] methyl ester. Glutaryl-[acp] methyl ester + Malonyl-[acyl-carrier protein] <=> 3-Ketopimeloyl-[acp] methyl ester + CO2 + Acyl-carrier protein (R10119, EC 2.3.1.179, 2.3.1.41). Catalysed by 3-oxoacyl-[acyl-carrier-protein] synthase I: fabB; 3-oxoacyl-[acyl-carrier-protein] synthase II: fabF.
7. 3-Ketopimeloyl-[acp] methyl ester <=> 3-Hydroxypimeloyl-[acp] methyl ester. 3-Ketopimeloyl-[acp] methyl ester + NADPH + H+ <=> 3-Hydroxypimeloyl-[acp] methyl ester + NADP+ (R10120, EC 1.1.1.100). Catalysed by 3-oxoacyl-[acyl-carrier protein] reductase: fabG.
8. 3-Hydroxypimeloyl-[acp] methyl ester <=> Enoylpimeloyl-[acp] methyl ester. 3-Hydroxypimeloyl-[acp] methyl ester <=> Enoylpimeloyl-[acp] methyl ester + H2O (R10121, EC 4.2.1.59). Catalysed by 3-hydroxyacyl-[acyl-carrier-protein] dehydratase: fabZ.
9. Enoylpimeloyl-[acp] methyl ester <=> Pimeloyl-[acyl-carrier protein] methyl ester. Enoylpimeloyl-[acp] methyl ester + NADPH + H+ <=> Pimeloyl-[acyl-carrier protein] methyl ester + NADP+ (R10122, EC 1.3.1.10). Catalysed by enoyl-[acyl-carrier protein] reductase I: fabI.
10. Pimeloyl-[acyl-carrier protein] methyl ester <=> Pimeloyl-[acyl-carrier protein]. Pimeloyl-[acyl-carrier protein] methyl ester + H2O <=> Pimeloyl-[acyl-carrier protein] + Methanol (R09725, EC 3.1.1.85). Catalysed by pimeloyl-[acyl-carrier protein] methyl ester esterase: bioH (EC958_3806).

[Riboflavin biosynthesis, plants and bacteria, GTP => riboflavin/FMN/FAD (module M00125, complete in this genome)]
1. GTP <=> 2,5-Diamino-6-(5-phospho-D-ribosylamino)pyrimidin-4(3H)-one. GTP + 4 H2O <=> Formate + 2,5-Diamino-6-(5-phospho-D-ribosylamino)pyrimidin-4(3H)-one + 2 Orthophosphate (R00425, EC 3.5.4.25). Catalysed by GTP cyclohydrolase II: ribA (EC958_1609).
2. 2,5-Diamino-6-(5-phospho-D-ribosylamino)pyrimidin-4(3H)-one <=> 5-Amino-6-(5'-phosphoribosylamino)uracil. 2,5-Diamino-6-(5-phospho-D-ribosylamino)pyrimidin-4(3H)-one + H2O <=> 5-Amino-6-(5'-phosphoribosylamino)uracil + Ammonia (R03459, EC 3.5.4.26). Catalysed by diaminohydroxyphosphoribosylaminopyrimidine deaminase / 5-amino-6-(5-phosphoribosylamino)uracil reductase: ribD (EC958_0552).
3. 5-Amino-6-(5'-phosphoribosylamino)uracil <=> 5-Amino-6-(5'-phospho-D-ribitylamino)uracil. 5-Amino-6-(5'-phospho-D-ribitylamino)uracil + NADP+ <=> 5-Amino-6-(5'-phosphoribosylamino)uracil + NADPH + H+ (R03458, EC 1.1.1.193). Catalysed by diaminohydroxyphosphoribosylaminopyrimidine deaminase / 5-amino-6-(5-phosphoribosylamino)uracil reductase: ribD.
4. 5-Amino-6-(5'-phospho-D-ribitylamino)uracil <=> 5-Amino-6-(1-D-ribitylamino)uracil. 5-Amino-6-(5'-phospho-D-ribitylamino)uracil + H2O <=> 5-Amino-6-(1-D-ribitylamino)uracil + Orthophosphate (R07280, EC 3.1.3.104). Catalysed by FMN hydrolase / 5-amino-6-(5-phospho-D-ribitylamino)uracil phosphatase: ybjI (EC958_0956); FMN hydrolase / 5-amino-6-(5-phospho-D-ribitylamino)uracil phosphatase: yigB (EC958_4274).
5. New starting compound: D-Ribulose 5-phosphate <=> L-3,4-Dihydroxybutan-2-one 4-phosphate. D-Ribulose 5-phosphate <=> L-3,4-Dihydroxybutan-2-one 4-phosphate + Formate (R07281, EC 4.1.99.12). Catalysed by 3,4-dihydroxy 2-butanone 4-phosphate synthase: ribB (EC958_3451).
6. 5-Amino-6-(1-D-ribitylamino)uracil + L-3,4-Dihydroxybutan-2-one 4-phosphate <=> 6,7-Dimethyl-8-(D-ribityl)lumazine. 5-Amino-6-(1-D-ribitylamino)uracil + L-3,4-Dihydroxybutan-2-one 4-phosphate <=> 6,7-Dimethyl-8-(D-ribityl)lumazine + 2 H2O + Orthophosphate (R04457, EC 2.5.1.78). Catalysed by 6,7-dimethyl-8-ribityllumazine synthase: ribH (EC958_0553).
7. 6,7-Dimethyl-8-(D-ribityl)lumazine <=> Riboflavin. 2 6,7-Dimethyl-8-(D-ribityl)lumazine <=> Riboflavin + 5-Amino-6-(1-D-ribitylamino)uracil (R00066, EC 2.5.1.9). Catalysed by riboflavin synthase: ribC (EC958_1884).
8. Riboflavin <=> FMN. ATP + Riboflavin <=> ADP + FMN (R00549, EC 2.7.1.26). Catalysed by riboflavin kinase / FMN adenylyltransferase: ribF (EC958_0157).
9. FMN <=> FAD. ATP + FMN <=> Diphosphate + FAD (R00161, EC 2.7.7.2). Catalysed by riboflavin kinase / FMN adenylyltransferase: ribF.

[Menaquinone biosynthesis, chorismate (+ polyprenyl-PP) => menaquinol (module M00116, complete in this genome)]
1. Chorismate <=> Isochorismate (R01717, EC 5.4.4.2). Catalysed by isochorismate synthase: entC (EC958_0713); menaquinone-specific isochorismate synthase: menF (EC958_2604).
2. Isochorismate <=> 2-Succinyl-5-enolpyruvyl-6-hydroxy-3-cyclohexene-1-carboxylate. Isochorismate + 2-Oxoglutarate <=> 2-Succinyl-5-enolpyruvyl-6-hydroxy-3-cyclohexene-1-carboxylate + CO2 (R08165, EC 2.2.1.9). Catalysed by 2-succinyl-5-enolpyruvyl-6-hydroxy-3-cyclohexene-1-carboxylate synthase: menD (EC958_2603).
3. 2-Succinyl-5-enolpyruvyl-6-hydroxy-3-cyclohexene-1-carboxylate <=> (1R,6R)-6-Hydroxy-2-succinylcyclohexa-2,4-diene-1-carboxylate. 2-Succinyl-5-enolpyruvyl-6-hydroxy-3-cyclohexene-1-carboxylate <=> (1R,6R)-6-Hydroxy-2-succinylcyclohexa-2,4-diene-1-carboxylate + Pyruvate (R08166, EC 4.2.99.20). Catalysed by 2-succinyl-6-hydroxy-2,4-cyclohexadiene-1-carboxylate synthase: menH (EC958_2602).
4. (1R,6R)-6-Hydroxy-2-succinylcyclohexa-2,4-diene-1-carboxylate <=> 2-Succinylbenzoate. 2-Succinylbenzoate + H2O <=> (1R,6R)-6-Hydroxy-2-succinylcyclohexa-2,4-diene-1-carboxylate (R04031, EC 4.2.1.113). Catalysed by o-succinylbenzoate synthase: menC (EC958_2600).
5. 2-Succinylbenzoate <=> 2-Succinylbenzoyl-CoA. ATP + 2-Succinylbenzoate + CoA <=> AMP + Diphosphate + 2-Succinylbenzoyl-CoA (R04030, EC 6.2.1.26). Catalysed by o-succinylbenzoate---CoA ligase: menE (EC958_2599).
6. 2-Succinylbenzoyl-CoA <=> 1,4-Dihydroxy-2-naphthoyl-CoA. 2-Succinylbenzoyl-CoA <=> 1,4-Dihydroxy-2-naphthoyl-CoA + H2O (R07263, EC 4.1.3.36). Catalysed by naphthoate synthase: menB (EC958_2601).
7. 1,4-Dihydroxy-2-naphthoyl-CoA <=> 1,4-Dihydroxy-2-naphthoate. 1,4-Dihydroxy-2-naphthoyl-CoA + H2O <=> 1,4-Dihydroxy-2-naphthoate + CoA (R07262, EC 3.1.2.28). Catalysed by 1,4-dihydroxy-2-naphthoyl-CoA hydrolase: ydiI (EC958_1906).
8. 1,4-Dihydroxy-2-naphthoate + all-trans-Polyprenyl diphosphate <=> Demethylmenaquinol. all-trans-Polyprenyl diphosphate + 1,4-Dihydroxy-2-naphthoate <=> Demethylmenaquinol + Diphosphate + CO2 (R10757, EC 2.5.1.74). Catalysed by 1,4-dihydroxy-2-naphthoate polyprenyltransferase: menA (EC958_4415).
9. Demethylmenaquinol <=> Menaquinol. Demethylmenaquinol + S-Adenosyl-L-methionine <=> Menaquinol + S-Adenosyl-L-homocysteine (R09736, EC 2.1.1.163). Catalysed by demethylmenaquinone methyltransferase / 2-methoxy-6-polyprenyl-1,4-benzoquinol methylase: ubiE (EC958_4315).

[Ubiquinone biosynthesis, prokaryotes, chorismate (+ polyprenyl-PP) => ubiquinol (module M00117, complete in this genome)]
1. Chorismate <=> 4-Hydroxybenzoate. 4-Hydroxybenzoate + Pyruvate <=> Chorismate (R01302, EC 4.1.3.40). Catalysed by chorismate lyase: ubiC (EC958_4495).
2. 4-Hydroxybenzoate + all-trans-Polyprenyl diphosphate <=> 4-Hydroxy-3-polyprenylbenzoate. all-trans-Polyprenyl diphosphate + 4-Hydroxybenzoate <=> 4-Hydroxy-3-polyprenylbenzoate + Diphosphate (R05000, EC 2.5.1.39). Catalysed by 4-hydroxybenzoate polyprenyltransferase: ubiA (EC958_4496).
3. 4-Hydroxy-3-polyprenylbenzoate <=> 2-Polyprenylphenol. 2-Polyprenylphenol + CO2 <=> 4-Hydroxy-3-polyprenylbenzoate (R04985, EC 4.1.1.98). Catalysed by 4-hydroxy-3-polyprenylbenzoate decarboxylase: yigC (EC958_4323); flavin prenyltransferase: ubiX (EC958_2646).
